A KEGG organism pathway
Organism: Francisella tularensis subsp. tularensis SCHU S4 NR-28534 (Prokaryotes > Bacteria > other Gammaproteobacteria > Francisella)
Derived from the reference map by orthology, which does not show that the pathway is active here.

Reaction sequence 1:
Step 1: ADP => dADP. dADP + Thioredoxin disulfide + H2O <=> Thioredoxin + ADP (R02017, EC 1.17.4.1). Catalysed by ribonucleoside-diphosphate reductase alpha chain: RO31_0609; ribonucleoside-diphosphate reductase beta chain: RO31_0607.
Step 2: dADP <=> dATP. ATP + dADP <=> ADP + dATP (R01137, EC 2.7.4.6). Catalysed by nucleoside-diphosphate kinase: RO31_0401.
Step 3: New starting compound: GDP => dGDP. dGDP + Thioredoxin disulfide + H2O <=> GDP + Thioredoxin (R02019, EC 1.17.4.1). Catalysed by ribonucleoside-diphosphate reductase alpha chain: RO31_0609; ribonucleoside-diphosphate reductase beta chain: RO31_0607.
Step 4: dGDP <=> dGTP. ATP + dGDP <=> ADP + dGTP (R01857, EC 2.7.4.6). Catalysed by nucleoside-diphosphate kinase: RO31_0401.
Step 5: New starting compound: CDP => dCDP. dCDP + Thioredoxin disulfide + H2O <=> Thioredoxin + CDP (R02024, EC 1.17.4.1). Catalysed by ribonucleoside-diphosphate reductase alpha chain: RO31_0609; ribonucleoside-diphosphate reductase beta chain: RO31_0607.
Step 6: dCDP <=> dCTP. ATP + dCDP <=> ADP + dCTP (R02326, EC 2.7.4.6). Catalysed by nucleoside-diphosphate kinase: RO31_0401.
Step 7: New starting compound: UDP <=> dUDP. dUDP + Thioredoxin disulfide + H2O <=> Thioredoxin + UDP (R02018, EC 1.17.4.1). Catalysed by ribonucleoside-diphosphate reductase alpha chain: RO31_0609; ribonucleoside-diphosphate reductase beta chain: RO31_0607.
Step 8: dUDP <=> dUTP. ATP + dUDP <=> ADP + dUTP (R02331, EC 2.7.4.6). Catalysed by nucleoside-diphosphate kinase: RO31_0401.

Reaction sequence 2:
Step 1: UDP <=> dUDP. Reaction R02018 (RO31_0609, RO31_0607), as in step 7 of reaction sequence 1.
Step 2: dUDP <=> dUTP. Reaction R02331 (RO31_0401), as in step 8 of reaction sequence 1.
Step 3: dUTP => dUMP. dUTP + H2O <=> dUMP + Diphosphate (R02100, EC 3.6.1.23). Catalysed by dUTP diphosphatase: dut (RO31_0359).
Step 4: dUMP => dTMP. dUMP + 5,10-Methylenetetrahydrofolate <=> Dihydrofolate + dTMP (R02101, EC 2.1.1.45). Catalysed by thymidylate synthase: thyA (RO31_1434).
Step 5: dTMP => dTDP. ATP + dTMP <=> ADP + dTDP (R02094, EC 2.7.4.9). Catalysed by dTMP kinase: tmk (RO31_0132).
Step 6: dTDP <=> dTTP. ATP + dTDP <=> ADP + dTTP (R02093, EC 2.7.4.6). Catalysed by nucleoside-diphosphate kinase: RO31_0401.

Reaction sequence 3:
Step 1: IMP => Xanthosine 5'-phosphate. IMP + NAD+ + H2O <=> Xanthosine 5'-phosphate + NADH + H+ (R01130, EC 1.1.1.205). Catalysed by IMP dehydrogenase: guaB (RO31_1539).
Step 2: Xanthosine 5'-phosphate => GMP. ATP + Xanthosine 5'-phosphate + Ammonia <=> AMP + Diphosphate + GMP (R01230, EC 6.3.5.2). Catalysed by GMP synthase (glutamine-hydrolysing): guaA (RO31_1176). Alternatively: ATP + Xanthosine 5'-phosphate + L-Glutamine + H2O <=> AMP + Diphosphate + GMP + L-Glutamate (R01231, EC 6.3.5.2). Catalysed by GMP synthase (glutamine-hydrolysing): guaA.
Step 3: GMP <=> GDP. ATP + GMP <=> ADP + GDP (R00332, EC 2.7.4.8). Catalysed by guanylate kinase: gmk (RO31_1727).
Step 4: GDP <=> GTP. ATP + GDP <=> ADP + GTP (R00330, EC 2.7.4.6). Catalysed by nucleoside-diphosphate kinase: RO31_0401.

Reaction sequence 4:
Step 1: UMP <=> UDP. ATP + UMP <=> ADP + UDP (R00158, EC 2.7.4.22). Catalysed by uridylate kinase: pyrH (RO31_0355).
Step 2: UDP <=> UTP. ATP + UDP <=> ADP + UTP (R00156, EC 2.7.4.6). Catalysed by nucleoside-diphosphate kinase: RO31_0401.
Step 3: UTP => CTP. ATP + UTP + Ammonia <=> ADP + Orthophosphate + CTP (R00571, EC 6.3.4.2). Catalysed by CTP synthase: pyrG (RO31_0400). Alternatively: ATP + UTP + L-Glutamine + H2O <=> ADP + Orthophosphate + CTP + L-Glutamate (R00573, EC 6.3.4.2). Catalysed by CTP synthase: pyrG.
Step 4: CTP <=> CDP. ATP + CDP <=> ADP + CTP (R00570, EC 2.7.4.6). Catalysed by nucleoside-diphosphate kinase: RO31_0401.

Reaction sequence 5:
Step 1: IMP => N6-(1,2-Dicarboxyethyl)-AMP. GTP + IMP + L-Aspartate <=> GDP + Orthophosphate + N6-(1,2-Dicarboxyethyl)-AMP (R01135, EC 6.3.4.4). Catalysed by adenylosuccinate synthase: purA (RO31_0234).
Step 2: N6-(1,2-Dicarboxyethyl)-AMP => AMP. N6-(1,2-Dicarboxyethyl)-AMP <=> Fumarate + AMP (R01083, EC 4.3.2.2). Catalysed by adenylosuccinate lyase: purB (RO31_0018).
Step 3: AMP <=> ADP. ATP + AMP <=> 2 ADP (R00127, EC 2.7.4.3). Catalysed by adenylate kinase: adk (RO31_1348).
Step 4: ADP <=> ATP. ATP + NDP <=> ADP + Nucleoside triphosphate (R00331, EC 2.7.4.6). Catalysed by nucleoside-diphosphate kinase: RO31_0401.

Further reactions:
Adenosine => Inosine. Adenosine + H2O <=> Inosine + Ammonia (R01560, EC 3.5.4.4). Catalysed by adenosine deaminase: RO31_1722; purine-nucleoside/S-methyl-5'-thioadenosine phosphorylase / adenosine deaminase: RO31_0696.
Inosine <=> Hypoxanthine. Inosine + Orthophosphate <=> Hypoxanthine + alpha-D-Ribose 1-phosphate (R01863, EC 2.4.2.1). Catalysed by purine-nucleoside phosphorylase: deoD (RO31_0880); purine-nucleoside/S-methyl-5'-thioadenosine phosphorylase / adenosine deaminase: RO31_0696.
Guanosine <=> Guanine. Guanosine + Orthophosphate <=> Guanine + alpha-D-Ribose 1-phosphate (R02147, EC 2.4.2.1). Catalysed by purine-nucleoside phosphorylase: deoD; purine-nucleoside/S-methyl-5'-thioadenosine phosphorylase / adenosine deaminase: RO31_0696.
Adenine <=> AMP. AMP + Diphosphate <=> Adenine + 5-Phospho-alpha-D-ribose 1-diphosphate (R00190, EC 2.4.2.7). Catalysed by adenine phosphoribosyltransferase: apt (RO31_0083).
Adenine => Hypoxanthine. Adenine + H2O <=> Hypoxanthine + Ammonia (R01244, EC 3.5.4.2). Catalysed by adenine deaminase: RO31_1078.
Hypoxanthine => IMP. IMP + Diphosphate <=> Hypoxanthine + 5-Phospho-alpha-D-ribose 1-diphosphate (R01132, EC 2.4.2.8). Catalysed by hypoxanthine phosphoribosyltransferase: hpt (RO31_0235).
dGTP => Deoxyguanosine. dGTP + H2O <=> Deoxyguanosine + Triphosphate (R01856, EC 3.1.5.1). Catalysed by dGTPase: RO31_0820.
Deoxyguanosine <=> Guanine. Deoxyguanosine + Orthophosphate <=> Guanine + 2-Deoxy-D-ribose 1-phosphate (R01969, EC 2.4.2.1). Catalysed by purine-nucleoside phosphorylase: deoD.
Guanine => GMP. GMP + Diphosphate <=> Guanine + 5-Phospho-alpha-D-ribose 1-diphosphate (R01229, EC 2.4.2.8). Catalysed by hypoxanthine phosphoribosyltransferase: hpt.
dGMP <=> dGDP. ATP + dGMP <=> ADP + dGDP (R02090, EC 2.7.4.8). Catalysed by guanylate kinase: gmk.
Uracil => UMP. UMP + Diphosphate <=> Uracil + 5-Phospho-alpha-D-ribose 1-diphosphate (R00966, EC 2.4.2.9). Catalysed by uracil phosphoribosyltransferase: RO31_0815, RO31_2018.
Uridine => UMP. ATP + Uridine <=> ADP + UMP (R00964, EC 2.7.1.48). Catalysed by uridine kinase: udk (RO31_0799).
Uridine => UMP. GTP + Uridine <=> GDP + UMP (R00968, EC 2.7.1.48). Catalysed by uridine kinase: udk.
Uridine <=> Uracil. Uridine + Orthophosphate <=> Uracil + alpha-D-Ribose 1-phosphate (R01876, EC 2.4.2.3). Catalysed by uridine phosphorylase: RO31_1548.
Cytidine => CMP. ATP + Cytidine <=> ADP + CMP (R00513, EC 2.7.1.48). Catalysed by uridine kinase: udk.
CMP <=> CDP. ATP + CMP <=> ADP + CDP (R00512, EC 2.7.4.25). Catalysed by CMP/dCMP kinase: cmk (RO31_0636).
Cytidine => CMP. GTP + Cytidine <=> GDP + CMP (R00517, EC 2.7.1.48). Catalysed by uridine kinase: udk.
Cytidine => Uridine. Cytidine + H2O <=> Uridine + Ammonia (R01878, EC 3.5.4.5). Catalysed by cytidine deaminase: cdd (RO31_1549).
dUMP => dUDP. ATP + dUMP <=> ADP + dUDP (R02098, EC 2.7.4.9). Catalysed by dTMP kinase: tmk.
Deoxyuridine => dUMP. ATP + Deoxyuridine <=> ADP + dUMP (R02099, EC 2.7.1.21). Catalysed by thymidine kinase: RO31_0710.
dCMP <=> dCDP. ATP + dCMP <=> ADP + dCDP (R01665, EC 2.7.4.25). Catalysed by CMP/dCMP kinase: cmk.
Deoxycytidine => Deoxyuridine. Deoxycytidine + H2O <=> Deoxyuridine + Ammonia (R02485, EC 3.5.4.5). Catalysed by cytidine deaminase: cdd.
dCTP => dUTP. dCTP + H2O <=> dUTP + Ammonia (R02325, EC 3.5.4.13). Catalysed by dCTP deaminase: dcd (RO31_1146).
Thymidine => dTMP. ATP + Thymidine <=> ADP + dTMP (R01567, EC 2.7.1.21). Catalysed by thymidine kinase: RO31_0710.
Adenosine <=> Adenine. Adenosine + Orthophosphate <=> Adenine + alpha-D-Ribose 1-phosphate (R01561, EC 2.4.2.1). Catalysed by purine-nucleoside phosphorylase: deoD; purine-nucleoside/S-methyl-5'-thioadenosine phosphorylase / adenosine deaminase: RO31_0696.
Xanthine => Xanthosine 5'-phosphate. Xanthosine 5'-phosphate + Diphosphate <=> Xanthine + 5-Phospho-alpha-D-ribose 1-diphosphate (R02142, EC 2.4.2.8). Catalysed by hypoxanthine phosphoribosyltransferase: hpt.
Xanthosine <=> Xanthine. Xanthosine + Orthophosphate <=> Xanthine + alpha-D-Ribose 1-phosphate (R02297, EC 2.4.2.1). Catalysed by purine-nucleoside phosphorylase: deoD.
XTP => Xanthosine 5'-phosphate. XTP + H2O <=> Xanthosine 5'-phosphate + Diphosphate (R02720, EC 3.6.1.66). Catalysed by XTP/dITP diphosphohydrolase: rdgB (RO31_1834).
dIDP <=> dITP. ATP + dIDP <=> ADP + dITP (R03530, EC 2.7.4.6). Catalysed by nucleoside-diphosphate kinase: RO31_0401.
dITP => 2'-Deoxyinosine 5'-phosphate. dITP + H2O <=> 2'-Deoxyinosine 5'-phosphate + Diphosphate (R03531, EC 3.6.1.66). Catalysed by XTP/dITP diphosphohydrolase: rdgB.
Deoxyinosine <=> Hypoxanthine. Deoxyinosine + Orthophosphate <=> Hypoxanthine + 2-Deoxy-D-ribose 1-phosphate (R02748, EC 2.4.2.1). Catalysed by purine-nucleoside phosphorylase: deoD.
IDP <=> ITP. ATP + IDP <=> ADP + ITP (R00722, EC 2.7.4.6). Catalysed by nucleoside-diphosphate kinase: RO31_0401.
dAMP <=> dADP. ATP + dAMP <=> ADP + dADP (R01547, EC 2.7.4.3). Catalysed by adenylate kinase: adk.
Deoxyadenosine => Deoxyinosine. Deoxyadenosine + H2O <=> Deoxyinosine + Ammonia (R02556, EC 3.5.4.4). Catalysed by adenosine deaminase: RO31_1722.
Deoxyadenosine <=> Adenine. Deoxyadenosine + Orthophosphate <=> Adenine + 2-Deoxy-D-ribose 1-phosphate (R02557, EC 2.4.2.1). Catalysed by purine-nucleoside phosphorylase: deoD.

The pathway described above: Nucleotide metabolism - Francisella tularensis subsp. tularensis SCHU S4 NR-28534
KEGG pathway ftq01232
Class: Pathway map

Modules complete in this genome:
Adenine ribonucleotide biosynthesis, IMP => ADP,ATP (M00049)
Guanine ribonucleotide biosynthesis, IMP => GDP,GTP (M00050)
Pyrimidine ribonucleotide biosynthesis, UMP => UDP/UTP,CDP/CTP (M00052)
Deoxyribonucleotide biosynthesis, ADP/GDP/CDP/UDP => dATP/dGTP/dCTP/dUTP (M00053)
Pyrimidine deoxyribonucleotide biosynthesis, UDP => dTTP (M00938)
